Sulfur cycle - Paracoccus suum
KEGG pathway pars01320
Organism: Paracoccus suum (Prokaryotes > Bacteria > Alphaproteobacteria > Paracoccus)
Genes are placed on KEGG's reference pathway by orthology. The organism may not use every step.
Only part of this genome's gene assignments is listed here.
Class: Pathway map

Sulfur is one of the six most common chemical elements CHNOPS that constitute living organisms. This map shows a biogeochemical cycle of sulfur compounds and how different microorganisms are responsible for chemical transformations under different environments including atmospheric, hydrospheric and lithospheric environments. Details of chemical reactions and responsible enzymes are shown in map00920 for Sulfur metabolism. Here chemical transformations are represented by KEGG modules, including sulfur reduction from elemental sulfur to hydrogen sulfide by sulfur-reducing bacteria and archaea, sulfide oxidation from hydrogen sulfide to elemental sulfur by sulfur-oxidizing phototrophs, sulfur oxidataion from thiosulfate to sulfate by sulfur-oxidizing chemotrophs, dissimilatory sulfate reduction by sulfate-reducing bacteria and archaea, and assimilatory sulfate reduction by both prokaryotes and eukaryotes excluding animals.

Reactions:
  Sulfate => Adenylyl sulfate. ATP + Sulfate <=> Diphosphate + Adenylyl sulfate (R00529, EC 2.7.7.4). Catalysed by sulfate adenylyltransferase: DRW48_09085.
  Sulfite => Hydrogen sulfide. Hydrogen sulfide + 3 NADP+ + 3 H2O <=> Sulfite + 3 NADPH + 3 H+ (R00858, EC 1.8.1.2). Catalysed by sulfite reductase (NADPH) hemoprotein beta-component: DRW48_15220.
  Thiosulfate => Tetrathionate. 2 Thiosulfate + 2 Ferricytochrome c <=> Tetrathionate + 2 Ferrocytochrome c (R00029, EC 1.8.2.2). Catalysed by thiosulfate dehydrogenase: DRW48_07465.
  Thiosulfate => Sulfate. Thiosulfate + 5 H2O + 8 Ferricytochrome c <=> 2 Sulfate + 8 Ferrocytochrome c + 10 H+ (R10151). Catalysed by L-cysteine S-thiosulfotransferase: soxA (DRW48_07275); L-cysteine S-thiosulfotransferase: soxX (DRW48_07260); S-sulfosulfanyl-L-cysteine sulfohydrolase: soxB (DRW48_07280); sulfane dehydrogenase subunit SoxC: soxC (DRW48_07285); sulfur-oxidizing protein SoxZ: soxZ (DRW48_07270); S-disulfanyl-L-cysteine oxidoreductase SoxD: DRW48_07295.
  Hydrogen sulfide => L-Cysteine. O-Acetyl-L-serine + Hydrogen sulfide <=> L-Cysteine + Acetate (R00897, EC 2.5.1.47). Catalysed by cysteine synthase: DRW48_11855.

Modules complete in this genome:
  Cysteine biosynthesis, serine => cysteine (M00021)
  Sulfur oxidation, SOX system, thiosulfate => sulfate (M00595)
